# C5-Branched dibasic acid metabolism - Francisella tularensis subsp. mediasiatica FSC147
KEGG pathway ftm00660
Organism: Francisella tularensis subsp. mediasiatica FSC147 (Prokaryotes > Bacteria > other Gammaproteobacteria > Francisella)
Derived from the reference map by orthology, which does not show that the pathway is active here.
Class: Metabolism > Carbohydrate metabolism

Reactions
  Pyruvate => (S)-2-Acetolactate. (S)-2-Acetolactate + CO2 <=> 2 Pyruvate (R00226, EC 2.2.1.6). Catalysed by acetolactate synthase I/III small subunit: ilvN (FTM_1216).
  Itaconate <=> Itaconyl-CoA. ATP + Itaconate + CoA <=> ADP + Orthophosphate + Itaconyl-CoA (R02404, EC 6.2.1.5). Catalysed by succinyl-CoA synthetase alpha subunit: sucD (FTM_1401); succinyl-CoA synthetase beta subunit: sucC (FTM_1400).
